Inositol phosphate metabolism in Yarrowia lipolytica
Subsystem of Genome-scale model of Yarrowia lipolytica W29 (yhong075-sketch/iyali26_gem), a genome-scale metabolic model of Yarrowia lipolytica. It holds 68 reactions and 33 genes.

1. 4PP-IP5 depyrophosphorylation to IP6 (R53), EC 3.6.1.52
   H2O + 4-diphospho-1D-myo-inositol pentakisphosphate <-> phosphate + myo-inositol hexakisphosphate  (cytoplasm)
   Genes: COBRAProtein54 or COBRAProtein53

2. 5-diphosphoinositol-1,2,3,4,6-pentakisphosphate synthase (R63), EC 2.7.4.21, 2.7.4.24
   myo-inositol hexakisphosphate + ATP -> 13 H+_p+1 + ADP + 5-diphospho-1D-myo-inositol pentakisphosphate  (cytoplasm)
   Genes: COBRAProtein55

3. 5-diphosphoinositol-1,2,3,4,6-pentakisphosphate diphosphohydrolase (R62), EC 3.6.1.52
   H2O + 5-diphospho-1D-myo-inositol pentakisphosphate + 13 H+_p+1 -> phosphate + myo-inositol hexakisphosphate  (cytoplasm)
   Genes: COBRAProtein53

4. 6PP-IP5 depyrophosphorylation to IP6 (R72), EC 3.6.1.52
   H2O + 6-diphospho-1D-myo-inositol pentakisphosphate <-> phosphate + myo-inositol hexakisphosphate  (cytoplasm)
   Genes: COBRAProtein54 or COBRAProtein53

5. 5PP-IP5 pyrophosphorylation to 4,5-PP2-IP4 (R68), EC 2.7.4.24, 3.6.1.52
   13 H+_p+1 + phosphate + 5-diphospho-1D-myo-inositol pentakisphosphate <-> H2O + 4,5-bis(diphospho)-1D-myo-inositol tetrakisphosphate  (cytoplasm)
   Genes: COBRAProtein54

6. 5PP-IP5 pyrophosphorylation to 5,6-PP2-IP4 (R69), EC 2.7.4.24, 3.6.1.52
   13 H+_p+1 + phosphate + 5-diphospho-1D-myo-inositol pentakisphosphate <-> H2O + 5,6-bis(diphospho)-1D-myo-inositol tetrakisphosphate  (cytoplasm)
   Genes: COBRAProtein54

7. diphosphoinositol-1,3,4,6-tetrakisphosphate diphosphohydrolase (R284)
   3 H2O + 5,6-bis(diphospho)-1D-myo-inositol tetrakisphosphate -> 6 H+_p+1 + 3 phosphate + myo-inositol 1,3,4,5,6-pentakisphosphate  (cytoplasm)
   Genes: COBRAProtein53

8. diphosphoinositol-1,3,4,6-tetrakisphosphate synthase (R285), EC 2.7.1.158
   5 H+_p+1 + 2 phosphate + ATP + myo-inositol 1,3,4,5,6-pentakisphosphate -> 2 H2O + ADP + 5,6-bis(diphospho)-1D-myo-inositol tetrakisphosphate  (cytoplasm)
   Genes: COBRAProtein55

9. myo-inositol 1-phosphatase (R558), EC 3.1.3.25
   H2O + 1D-myo-inositol 1-phosphate + 2 H+_p+1 -> phosphate + myo-inositol  (cytoplasm)
   Genes: COBRAProtein495

10. 4PP-IP5 pyrophosphorylation to 4,5-PP2-IP4 (R54)
   4-diphospho-1D-myo-inositol pentakisphosphate + ATP -> 4,5-bis(diphospho)-1D-myo-inositol tetrakisphosphate + ADP  (cytoplasm)
   Genes: COBRAProtein55

11. 6PP-IP5 pyrophosphorylation to 5,6-PP2-IP4 (R73)
   ATP + 6-diphospho-1D-myo-inositol pentakisphosphate -> ADP + 5,6-bis(diphospho)-1D-myo-inositol tetrakisphosphate  (cytoplasm)
   Genes: COBRAProtein55

12. myo-inositol-1-phosphate synthase (R559)
   D-glucose 6-phosphate -> 1D-myo-inositol 1-phosphate + 2 H+_p+1  (cytoplasm)
   Genes: COBRAProtein496

13. phosphatidylinositol 3-kinase (R665), EC 2.7.1.137
   ATP + 1-phosphatidyl-1D-myo-inositol -> 1-phosphatidyl-1D-myo-inositol 3-phosphate + ADP + H+_p+1  (vacuolar membrane)
   Genes: COBRAProtein585 or COBRAProtein584

14. 1-phosphatidylinositol-3-phosphate 5-kinase (R7), EC 2.7.1.150
   1-phosphatidyl-1D-myo-inositol 3-phosphate + ATP -> 1-phosphatidyl-1D-myo-inositol 3,5-bisphosphate + ADP + H+_p+1  (vacuolar membrane)
   Genes: COBRAProtein8

15. PI 3,5-P2 phosphatase (R1757)
   1-phosphatidyl-1D-myo-inositol 3,5-bisphosphate + H2O -> 1-phosphatidyl-1D-myo-inositol 3-phosphate + phosphate  (vacuolar membrane)
   Genes: COBRAProtein922 and COBRAProtein921

16. phosphatidylinositol 4-kinase (R1716), EC 2.7.1.67
   ATP + 1-phosphatidyl-1D-myo-inositol -> ADP + H+_p+1 + 1-phosphatidyl-1D-myo-inositol 4-phosphate  (vacuolar membrane)
   Genes: COBRAProtein899

17. lysoPI acyltransferase, ER membrane (R1719)
   acyl-CoA + sn-2-acyl-1-lysophosphatidylinositol <-> CoA + 1-phosphatidyl-1D-myo-inositol  (endosomal membrane)
   Genes: COBRAProtein901

18. PI 4,5-P2 phospholipase C (R1740)
   H2O + 1-phosphatidyl-1D-myo-inositol 4,5-bisphosphate -> H+_p+1 + diglyceride + 1D-myo-inositol 1,4,5-trisphosphate  (cytoplasm)
   Genes: COBRAProtein914

19. PI 3-P phosphatase (R1746)
   H2O + 1-phosphatidyl-1D-myo-inositol 3-phosphate -> phosphate + 1-phosphatidyl-1D-myo-inositol  (endosomal membrane)
   Genes: COBRAProtein919

20. PI 3-P phosphatase (R1747)
   H2O + 1-phosphatidyl-1D-myo-inositol 3-phosphate -> phosphate + 1-phosphatidyl-1D-myo-inositol  (Golgi membrane)
   Genes: COBRAProtein919

21. inositolphosphotransferase (R1815), EC 4.6.1.13
   mannosylinositol phosphorylceramide A (C24) [Golgi apparatus] + 1-phosphatidyl-1D-myo-inositol [Golgi membrane] -> inositol phosphomannosylinositol phosphoceramide A (C24) [Golgi apparatus] + diglyceride [Golgi membrane]
   Genes: COBRAProtein929 Closed in the default model.

22. inositolphosphotransferase (R1816), EC 4.6.1.13
   mannosylinositol phosphorylceramide A (C26) [Golgi apparatus] + 1-phosphatidyl-1D-myo-inositol [Golgi membrane] -> inositol phosphomannosylinositol phosphoceramide A (C26) [Golgi apparatus] + diglyceride [Golgi membrane]
   Genes: COBRAProtein929 Closed in the default model.

23. inositolphosphotransferase (R1817), EC 4.6.1.13
   mannosylinositol phosphorylceramide B' (C24) [Golgi apparatus] + 1-phosphatidyl-1D-myo-inositol [Golgi membrane] -> inositol phosphomannosylinositol phosphoceramide B' (C24) [Golgi apparatus] + diglyceride [Golgi membrane]
   Genes: COBRAProtein929 Closed in the default model.

24. Reaction (R2048)
   mannosylinositol phosphorylceramide B' (C24) + 1D-myo-inositol 1-phosphate + 2 H+_p+1 <-> inositol phosphomannosylinositol phosphoceramide B' (C24) + H2O  (Golgi apparatus)
   Genes: COBRAProtein990

25. inositolphosphotransferase (R1818), EC 4.6.1.13
   mannosylinositol phosphorylceramide B' (C26) [Golgi apparatus] + 1-phosphatidyl-1D-myo-inositol [Golgi membrane] -> inositol phosphomannosylinositol phosphoceramide B' (C26) [Golgi apparatus] + diglyceride [Golgi membrane]
   Genes: COBRAProtein929 Closed in the default model.

26. inositolphosphotransferase (R1819), EC 4.6.1.13
   mannosylinositol phosphorylceramide B (C24) [Golgi apparatus] + 1-phosphatidyl-1D-myo-inositol [Golgi membrane] -> inositol phosphomannosylinositol phosphoceramide B (C24) [Golgi apparatus] + diglyceride [Golgi membrane]
   Genes: COBRAProtein929 Closed in the default model.

27. inositolphosphotransferase (R1820), EC 4.6.1.13
   mannosylinositol phosphorylceramide B (C26) [Golgi apparatus] + 1-phosphatidyl-1D-myo-inositol [Golgi membrane] -> inositol phosphomannosylinositol phosphoceramide B (C26) [Golgi apparatus] + diglyceride [Golgi membrane]
   Genes: COBRAProtein929 Closed in the default model.

28. inositolphosphotransferase (R1821), EC 4.6.1.13
   mannosylinositol phosphorylceramide C (C24) [Golgi apparatus] + 1-phosphatidyl-1D-myo-inositol [Golgi membrane] -> inositol phosphomannosylinositol phosphoceramide C (C24) [Golgi apparatus] + diglyceride [Golgi membrane]
   Genes: COBRAProtein929 Closed in the default model.

29. inositolphosphotransferase (R1822), EC 4.6.1.13
   mannosylinositol phosphorylceramide C (C26) [Golgi apparatus] + 1-phosphatidyl-1D-myo-inositol [Golgi membrane] -> inositol phosphomannosylinositol phosphoceramide C (C26) [Golgi apparatus] + diglyceride [Golgi membrane]
   Genes: COBRAProtein929 Closed in the default model.

30. inositolphosphotransferase (R1823), EC 4.6.1.13
   mannosylinositol phosphorylceramide D (C24) [Golgi apparatus] + 1-phosphatidyl-1D-myo-inositol [Golgi membrane] -> inositol phosphomannosylinositol phosphoceramide D (C24) [Golgi apparatus] + diglyceride [Golgi membrane]
   Genes: COBRAProtein929 Closed in the default model.

31. inositolphosphotransferase (R1824), EC 4.6.1.13
   mannosylinositol phosphorylceramide D (C26) [Golgi apparatus] + 1-phosphatidyl-1D-myo-inositol [Golgi membrane] -> inositol phosphomannosylinositol phosphoceramide D (C26) [Golgi apparatus] + diglyceride [Golgi membrane]
   Genes: COBRAProtein929 Closed in the default model.

32. IPC synthase (R1825), EC 4.6.1.13
   ceramide-2'-(C24) [Golgi apparatus] + 1-phosphatidyl-1D-myo-inositol [Golgi membrane] -> diglyceride [Golgi membrane] + inositol-P-ceramide B'-(C24) [Golgi apparatus]
   Genes: COBRAProtein929 Closed in the default model.

33. IPC synthase (R1826), EC 4.6.1.13
   ceramide-2'-(C26) [Golgi apparatus] + 1-phosphatidyl-1D-myo-inositol [Golgi membrane] -> diglyceride [Golgi membrane] + inositol-P-ceramide B'-(C26) [Golgi apparatus]
   Genes: COBRAProtein929 Closed in the default model.

34. IPC synthase (R1827), EC 4.6.1.13
   ceramide-3-(C24) [Golgi apparatus] + 1-phosphatidyl-1D-myo-inositol [Golgi membrane] -> diglyceride [Golgi membrane] + inositol-P-ceramide C-(C24) [Golgi apparatus]
   Genes: COBRAProtein929 Closed in the default model.

35. IPC synthase (R1828), EC 4.6.1.13
   ceramide-3-(C26) [Golgi apparatus] + 1-phosphatidyl-1D-myo-inositol [Golgi membrane] -> diglyceride [Golgi membrane] + inositol-P-ceramide C-(C26) [Golgi apparatus]
   Genes: COBRAProtein929 Closed in the default model.

36. IPC synthase (R1829), EC 4.6.1.13
   ceramide-1-(C24) [Golgi apparatus] + 1-phosphatidyl-1D-myo-inositol [Golgi membrane] -> diglyceride [Golgi membrane] + inositol-P-ceramide A-(C24) [Golgi apparatus]
   Genes: COBRAProtein929 Closed in the default model.

37. IPC synthase (R1830), EC 4.6.1.13
   ceramide-1-(C26) [Golgi apparatus] + 1-phosphatidyl-1D-myo-inositol [Golgi membrane] -> diglyceride [Golgi membrane] + inositol-P-ceramide A-(C26) [Golgi apparatus]
   Genes: COBRAProtein929 Closed in the default model.

38. IPC synthase (R1831), EC 4.6.1.13
   ceramide-2-(C24) [Golgi apparatus] + 1-phosphatidyl-1D-myo-inositol [Golgi membrane] -> diglyceride [Golgi membrane] + inositol-P-ceramide B-(C24) [Golgi apparatus]
   Genes: COBRAProtein929 Closed in the default model.

39. IPC synthase (R1832), EC 4.6.1.13
   ceramide-2-(C26) [Golgi apparatus] + 1-phosphatidyl-1D-myo-inositol [Golgi membrane] -> diglyceride [Golgi membrane] + inositol-P-ceramide B-(C26) [Golgi apparatus]
   Genes: COBRAProtein929 Closed in the default model.

40. IPC synthase (R1833), EC 4.6.1.13
   ceramide-4-(C24) [Golgi apparatus] + 1-phosphatidyl-1D-myo-inositol [Golgi membrane] -> diglyceride [Golgi membrane] + inositol-P-ceramide D-(C24) [Golgi apparatus]
   Genes: COBRAProtein929 Closed in the default model.

41. IPC synthase (R1834), EC 4.6.1.13
   ceramide-4-(C26) [Golgi apparatus] + 1-phosphatidyl-1D-myo-inositol [Golgi membrane] -> diglyceride [Golgi membrane] + inositol-P-ceramide D-(C26) [Golgi apparatus]
   Genes: COBRAProtein929 Closed in the default model.

42. phosphatidylinositol 4-kinase (R1837), EC 2.7.1.67
   ATP + 1-phosphatidyl-1D-myo-inositol -> H+_p+1 + ADP + 1-phosphatidyl-1D-myo-inositol 4-phosphate  (Golgi membrane)
   Genes: COBRAProtein932 or COBRAProtein933

43. PI 4-P phosphatase (R1751)
   H2O + 1-phosphatidyl-1D-myo-inositol 4-phosphate -> phosphate + 1-phosphatidyl-1D-myo-inositol  (Golgi membrane)
   Genes: COBRAProtein919

44. PI 3,5-P2 phosphatase (R1753)
   H2O + 1-phosphatidyl-1D-myo-inositol 3,5-bisphosphate -> phosphate + 1-phosphatidyl-1D-myo-inositol 3-phosphate  (cytoplasm)
   Genes: COBRAProtein917

45. PI 3-P phosphatase (R1745)
   H2O + 1-phosphatidyl-1D-myo-inositol 3-phosphate -> phosphate + 1-phosphatidyl-1D-myo-inositol  (cytoplasm)
   Genes: COBRAProtein917 or COBRAProtein918

46. 1-Phosphatidyl-D-myo-inositol inositolphosphohydrolase (R2171), EC 4.6.1.13, 3.1.4.11, 3.1.4.3
   100 H2O + 1-phosphatidyl-1D-myo-inositol -> 100 H+_p+1 + 100 1D-myo-inositol 1-phosphate + 1,2-Diacyl-sn-glycerol  (cytoplasm)
   Genes: COBRAProtein1027

47. PI 4,5-P2 phosphatase (R1755)
   H2O + 1-phosphatidyl-1D-myo-inositol 4,5-bisphosphate -> phosphate + 1-phosphatidyl-1D-myo-inositol 4-phosphate  (cytoplasm)
   Genes: COBRAProtein917

48. PI 4-P phosphatase (R1749)
   H2O + 1-phosphatidyl-1D-myo-inositol 4-phosphate -> phosphate + 1-phosphatidyl-1D-myo-inositol  (cytoplasm)
   Genes: COBRAProtein917

49. PI 4,5-P2 phosphatase (R1756)
   H2O + 1-phosphatidyl-1D-myo-inositol 4,5-bisphosphate -> phosphate + 1-phosphatidyl-1D-myo-inositol 4-phosphate  (endosomal membrane)
   Genes: COBRAProtein920

50. PI 4-P phosphatase (R1750)
   H2O + 1-phosphatidyl-1D-myo-inositol 4-phosphate -> phosphate + 1-phosphatidyl-1D-myo-inositol  (endosomal membrane)
   Genes: COBRAProtein919

51. phosphatidylinositol 4-kinase (R1838), EC 2.7.1.67
   ATP + 1-phosphatidyl-1D-myo-inositol -> H+_p+1 + ADP + 1-phosphatidyl-1D-myo-inositol 4-phosphate  (nucleus)
   Genes: COBRAProtein932

52. phosphatidylinositol-4-phosphate 5-kinase (R1840)
   ATP + 1-phosphatidyl-1D-myo-inositol 4-phosphate -> H+_p+1 + ADP + 1-phosphatidyl-1D-myo-inositol 4,5-bisphosphate  (nucleus)
   Genes: COBRAProtein9

53. PI 4,5-P2 phospholipase C (R1741)
   H2O + 1-phosphatidyl-1D-myo-inositol 4,5-bisphosphate -> H+_p+1 + 1D-myo-inositol 1,4,5-trisphosphate + diglyceride  (nucleus)
   Genes: COBRAProtein914

54. inositol-1,3,4,5,6-pentakisphosphate 2-kinase (R422), EC 2.7.1.158
   ATP + H+_p+1 + myo-inositol 1,3,4,5,6-pentakisphosphate -> ADP + myo-inositol hexakisphosphate  (nucleus)
   Genes: COBRAProtein446

55. inositol-1,3,4,5-triphosphate 6-kinase, nucleus (R423), EC 2.7.1.151
   ATP + H+_p+1 + 1D-myo-inositol 1,3,4,5-tetrakisphosphate -> myo-inositol 1,3,4,5,6-pentakisphosphate + ADP  (nucleus)
   Genes: COBRAProtein447

56. inositol-1,4,5,6- tetrakisphosphate 3-kinase, nucleus (R424), EC 2.7.1.151
   ATP + H+_p+1 + 1D-myo-inositol 1,4,5,6-tetrakisphosphate -> myo-inositol 1,3,4,5,6-pentakisphosphate + ADP  (nucleus)
   Genes: COBRAProtein447

57. inositol-1,4,5-triphosphate 6-kinase, nucleus (R425), EC 2.7.1.151
   ATP + 1D-myo-inositol 1,4,5-trisphosphate -> 8 H+_p+1 + ADP + 1D-myo-inositol 1,4,5,6-tetrakisphosphate  (nucleus)
   Genes: COBRAProtein447

58. inositol-1,4,5-trisphosphate 3-kinase, nucleus (R426), EC 2.7.1.127
   ATP + 1D-myo-inositol 1,4,5-trisphosphate -> 8 H+_p+1 + ADP + 1D-myo-inositol 1,3,4,5-tetrakisphosphate  (nucleus)
   Genes: COBRAProtein447

59. Reaction (R2045)
   sn-glycero-3-phosphocholine + fatty acid -> 1-acylglycerophosphocholine  (extracellular)
   Genes: COBRAProtein988 or COBRAProtein987 or COBRAProtein912 or COBRAProtein911 or COBRAProtein910

60. Reaction (R2046)
   GDP-alpha-D-mannose + inositol-P-ceramide B' (C24) <-> mannosylinositol phosphorylceramide B' (C24)  (Golgi apparatus)
   Genes: COBRAProtein989

61. 1-phosphatidylinositol-3-phosphate 5-kinase (R8), EC 2.7.1.150
   1-phosphatidyl-1D-myo-inositol 3-phosphate + ATP -> 1-phosphatidyl-1D-myo-inositol 3,5-bisphosphate + ADP + H+_p+1  (endosome)
   Genes: COBRAProtein9

62. PI 3,5-P2 phosphatase (R1752)
   1-phosphatidyl-1D-myo-inositol 3,5-bisphosphate + H2O -> 1-phosphatidyl-1D-myo-inositol 3-phosphate + phosphate  (endosome)
   Genes: COBRAProtein917

63. PI 3-P phosphatase (R1744)
   1-phosphatidyl-1D-myo-inositol 3-phosphate + H2O -> phosphate + 1-phosphatidyl-1D-myo-inositol  (endosome)
   Genes: COBRAProtein917

64. phosphatidylinositol 4-kinase (R1717), EC 2.7.1.67
   ATP + 1-phosphatidyl-1D-myo-inositol -> ADP + H+_p+1 + 1-phosphatidyl-1D-myo-inositol 4-phosphate  (endosome)
   Genes: COBRAProtein900 or COBRAProtein899

65. phosphatidylinositol-4-phosphate 5-kinase (R1718)
   ATP + 1-phosphatidyl-1D-myo-inositol 4-phosphate -> ADP + H+_p+1 + 1-phosphatidyl-1D-myo-inositol 4,5-bisphosphate  (endosome)
   Genes: COBRAProtein9

66. PI 4,5-P2 phosphatase (R1754)
   H2O + 1-phosphatidyl-1D-myo-inositol 4,5-bisphosphate -> phosphate + 1-phosphatidyl-1D-myo-inositol 4-phosphate  (endosome)
   Genes: COBRAProtein917

67. PI 4-P phosphatase (R1748)
   H2O + 1-phosphatidyl-1D-myo-inositol 4-phosphate -> phosphate + 1-phosphatidyl-1D-myo-inositol  (endosome)
   Genes: COBRAProtein917

68. PI phospholipase B (R1738)
   H2O + 1-phosphatidyl-1D-myo-inositol -> H+_p+1 + fatty acid + 1-acylglycerophosphoinositol  (endosome)
   Genes: COBRAProtein912 or COBRAProtein911 or COBRAProtein910 or COBRAProtein913